A KEGG organism pathway
Organism: Thermobifida halotolerans (Prokaryotes > Bacteria > Actinomycetota > Thermobifida) (part 2 of 3)
Genes are placed on KEGG's reference pathway by orthology. The organism may not use every step.

[Reaction sequence 17 (genes listed for only part of it)]
(5) (1R,5aS,6R)-4a-Hydroxy-1,4,4a,5,5a,6,9,10a-octahydrophenazine-1,6-dicarboxylate <=> (1R,6R)-1,4,5,5a,6,9-Hexahydrophenazine-1,6-dicarboxylate. (1R,5aS,6R)-4a-Hydroxy-1,4,4a,5,5a,6,9,10a-octahydrophenazine-1,6-dicarboxylate <=> (1R,6R)-1,4,5,5a,6,9-Hexahydrophenazine-1,6-dicarboxylate + H2O (R11569). Catalysed by phenazine biosynthesis protein: NI17_009055.
(6) (1R,6R)-1,4,5,5a,6,9-Hexahydrophenazine-1,6-dicarboxylate => (1R,10aS)-1,4,10,10a-Tetrahydrophenazine-1-carboxylate. (1R,6R)-1,4,5,5a,6,9-Hexahydrophenazine-1,6-dicarboxylate + Oxygen <=> (1R,10aS)-1,4,10,10a-Tetrahydrophenazine-1-carboxylate + Hydrogen peroxide + CO2 (R11570). Non-enzymatic.
(7) (1R,10aS)-1,4,10,10a-Tetrahydrophenazine-1-carboxylate <=> (10aS)-10,10a-Dihydrophenazine-1-carboxylate. (1R,10aS)-1,4,10,10a-Tetrahydrophenazine-1-carboxylate + Oxygen <=> (10aS)-10,10a-Dihydrophenazine-1-carboxylate + Hydrogen peroxide (R11491, EC 1.10.3.16). Catalysed by dihydrophenazinedicarboxylate synthase: phzG (NI17_009025).
(8) (10aS)-10,10a-Dihydrophenazine-1-carboxylate <=> 5,10-Dihydrophenazine-1-carboxylate (R11576). Non-enzymatic.
(9) 5,10-Dihydrophenazine-1-carboxylate => Phenazine-1-carboxylate. 5,10-Dihydrophenazine-1-carboxylate + Oxygen <=> Phenazine-1-carboxylate + Hydrogen peroxide (R11577). Non-enzymatic.
(10) Phenazine-1-carboxylate <=> 5-Methylphenazine-1-carboxylate. Reaction R11533. No gene is listed for this step.
(11) 5-Methylphenazine-1-carboxylate <=> Pyocyanine. Reaction R11346. No gene is listed for this step.

[Reaction sequence 18 (genes listed for only part of it)]
(1) Ammonia <=> L-Glutamine. ATP + L-Glutamate + Ammonia <=> ADP + Orthophosphate + L-Glutamine (R00253, EC 6.3.1.2). Catalysed by glutamine synthetase: glnA (NI17_002300), glnA (NI17_002330).
(2) L-Glutamine <=> Carbamoyl phosphate. 2 ATP + L-Glutamine + HCO3- + H2O <=> 2 ADP + Orthophosphate + L-Glutamate + Carbamoyl phosphate (R00575, EC 6.3.5.5). Catalysed by carbamoyl-phosphate synthase large subunit: carB (NI17_002675); carbamoyl-phosphate synthase small subunit: carA (NI17_002670).
(3) Carbamoyl phosphate <=> L-Citrulline. Carbamoyl phosphate + L-Ornithine <=> Orthophosphate + L-Citrulline (R01398, EC 2.1.3.3). Catalysed by ornithine carbamoyltransferase: argF (NI17_012230).
(4) L-Citrulline <=> N-(L-Arginino)succinate. ATP + L-Citrulline + L-Aspartate <=> AMP + Diphosphate + N-(L-Arginino)succinate (R01954, EC 6.3.4.5). Catalysed by argininosuccinate synthase: NI17_012635.
(5) N-(L-Arginino)succinate <=> L-Arginine. N-(L-Arginino)succinate <=> Fumarate + L-Arginine (R01086, EC 4.3.2.1). Catalysed by argininosuccinate lyase: argH (NI17_012630).
(6) L-Arginine <=> CO2 + Ammonia. Reaction R13308. No gene is listed for this step.

[Reaction sequence 19 (genes listed for only part of it)]
(1) D-Glucose 1-phosphate <=> ADP-glucose. Reaction R00948. No gene is listed for this step.
(2) ADP-glucose <=> Amylose. Reaction R02421. No gene is listed for this step.
(3) Amylose <=> Starch (R02110, EC 2.4.1.18). Catalysed by 1,4-alpha-glucan branching enzyme: glgB (NI17_023760).
(4) Starch <=> Maltodextrin. Starch + n H2O <=> (n+1) Maltodextrin (R11261, EC 3.2.1.68). Catalysed by isoamylase: glgX (NI17_006230), glgX (NI17_011565).
(5) Maltodextrin <=> 1-alpha-D-[(1->4)-alpha-D-Glucosyl](n-1)-alpha-D-glucopyranoside (R01824, EC 5.4.99.15). Catalysed by (1->4)-alpha-D-glucan 1-alpha-D-glucosylmutase: treY (NI17_006235).
(6) 1-alpha-D-[(1->4)-alpha-D-Glucosyl](n-1)-alpha-D-glucopyranoside <=> alpha,alpha-Trehalose. 1-alpha-D-[(1->4)-alpha-D-Glucosyl](n-1)-alpha-D-glucopyranoside + H2O <=> alpha,alpha-Trehalose + Maltodextrin (R11256, EC 3.2.1.141). Catalysed by maltooligosyltrehalose trehalohydrolase: treZ (NI17_006270).

[Reaction sequence 20]
(1) Chorismate <=> Prephenate (R01715, EC 5.4.99.5). Catalysed by chorismate mutase: aroH (NI17_003500), NI17_005910.
(2) Prephenate <=> Phenylpyruvate. Prephenate <=> Phenylpyruvate + H2O + CO2 (R01373, EC 4.2.1.51). Catalysed by prephenate dehydratase: pheA (NI17_019435).
(3) Phenylpyruvate <=> L-Phenylalanine. L-Phenylalanine + 2-Oxoglutarate <=> Phenylpyruvate + L-Glutamate (R00694, EC 2.6.1.1, 2.6.1.9). Catalysed by aspartate aminotransferase: NI17_014040, NI17_016295; histidinol-phosphate aminotransferase: NI17_003220, NI17_013790, hisC.

[Reaction sequence 21 (genes listed for only part of it)]
(1) Lycopene <=> gamma-Carotene (R05341, EC 5.5.1.19). Catalysed by lycopene beta-cyclase: NI17_019670.
(2) gamma-Carotene <=> beta-Carotene (R03824, EC 5.5.1.19). Catalysed by lycopene beta-cyclase: NI17_019670.
(3) beta-Carotene <=> beta-Cryptoxanthin. Reaction R07558. No gene is listed for this step.
(4) beta-Cryptoxanthin <=> Zeaxanthin. Reaction R07559. No gene is listed for this step.

[Further reactions]
- OPC8-CoA <=> trans-2-Enoyl-OPC8-CoA. OPC8-CoA + FAD <=> trans-2-Enoyl-OPC8-CoA + FADH2 (R07888, EC 1.3.3.6). Catalysed by acyl-CoA oxidase: NI17_013940.
- 3-Oxo-OPC8-CoA <=> OPC6-CoA. OPC6-CoA + Acetyl-CoA <=> CoA + 3-Oxo-OPC8-CoA (R07891, EC 2.3.1.16). Catalysed by acetyl-CoA acyltransferase: NI17_006705, NI17_006765, NI17_011650.
- OPC6-CoA <=> trans-2-Enoyl-OPC6-CoA. OPC6-CoA + FAD <=> trans-2-Enoyl-OPC6-CoA + FADH2 (R07892, EC 1.3.3.6). Catalysed by acyl-CoA oxidase: NI17_013940.
- 3-Oxo-OPC6-CoA <=> OPC4-CoA. OPC4-CoA + Acetyl-CoA <=> CoA + 3-Oxo-OPC6-CoA (R07895, EC 2.3.1.16). Catalysed by acetyl-CoA acyltransferase: NI17_006705, NI17_006765, NI17_011650.
- OPC4-CoA <=> trans-2-Enoyl-OPC4-CoA. OPC4-CoA + FAD <=> trans-2-Enoyl-OPC4-CoA + FADH2 (R07896, EC 1.3.3.6). Catalysed by acyl-CoA oxidase: NI17_013940.
- 3-Oxo-OPC4-CoA <=> (+)-7-Isojasmonic acid CoA. (+)-7-Isojasmonic acid CoA + Acetyl-CoA <=> CoA + 3-Oxo-OPC4-CoA (R07899, EC 2.3.1.16). Catalysed by acetyl-CoA acyltransferase: NI17_006705, NI17_006765, NI17_011650.
- Acetyl-CoA <=> Acetoacetyl-CoA. 2 Acetyl-CoA <=> CoA + Acetoacetyl-CoA (R00238, EC 2.3.1.16, 2.3.1.9). Catalysed by acetyl-CoA C-acetyltransferase: NI17_008765, NI17_014825, NI17_021670, NI17_022890; acetyl-CoA acyltransferase: NI17_006705, NI17_006765, NI17_011650.
- Hydrogen peroxide <=> Oxygen. 2 Hydrogen peroxide <=> Oxygen + 2 H2O (R00009, EC 1.11.1.6). Catalysed by catalase: NI17_004460, NI17_014485, NI17_021080.
- Glyoxylate + L-Glutamate <=> 2-Oxoglutarate + Glycine. Glycine + 2-Oxoglutarate <=> Glyoxylate + L-Glutamate (R00372, EC 2.6.1.-). Catalysed by 2-aminoadipate transaminase: NI17_006170.
- Glycine <=> L-Serine. 5,10-Methylenetetrahydrofolate + Glycine + H2O <=> Tetrahydrofolate + L-Serine (R00945, EC 2.1.2.1). Catalysed by glycine hydroxymethyltransferase: NI17_014640.
- Glycine <=> Ammonia. Glycine + Tetrahydrofolate + NAD+ <=> 5,10-Methylenetetrahydrofolate + Ammonia + CO2 + NADH + H+ (R01221, EC 1.4.1.27). Catalysed by glycine cleavage system P protein (glycine dehydrogenase): gcvP (NI17_004700); dihydrolipoyl dehydrogenase: lpdA (NI17_002360); glycine cleavage system T protein (aminomethyltransferase): gcvT (NI17_014630); glycine cleavage system H protein: gcvH (NI17_014635).
- 2-Polyprenyl-6-hydroxyphenol <=> 2-Polyprenyl-6-methoxyphenol. 2-Polyprenyl-6-hydroxyphenol + S-Adenosyl-L-methionine <=> 2-Polyprenyl-6-methoxyphenol + S-Adenosyl-L-homocysteine (R08769, EC 2.1.1.222). Catalysed by 2-polyprenyl-6-hydroxyphenyl methylase / 3-demethylubiquinone-9 3-methyltransferase: NI17_005105.
- 2-Methoxy-6-all-trans-polyprenyl-1,4-benzoquinol <=> 5-Methoxy-2-methyl-3-(all-trans-polyprenyl)benzene-1,4-diol. S-Adenosyl-L-methionine + 2-Methoxy-6-all-trans-polyprenyl-1,4-benzoquinol <=> S-Adenosyl-L-homocysteine + 5-Methoxy-2-methyl-3-(all-trans-polyprenyl)benzene-1,4-diol (R09737, EC 2.1.1.201). Catalysed by demethylmenaquinone methyltransferase / 2-methoxy-6-polyprenyl-1,4-benzoquinol methylase: NI17_016540.
- 3-Demethylubiquinol <=> Ubiquinol. S-Adenosyl-L-methionine + 3-Demethylubiquinol <=> S-Adenosyl-L-homocysteine + Ubiquinol (R12657, EC 2.1.1.64). Catalysed by 2-polyprenyl-6-hydroxyphenyl methylase / 3-demethylubiquinone-9 3-methyltransferase: NI17_005105.
- D-Fructose 6-phosphate <=> D-Mannose 6-phosphate. D-Mannose 6-phosphate <=> D-Fructose 6-phosphate (R00772, EC 5.3.1.8). Catalysed by mannose-6-phosphate isomerase: manA (NI17_020090).
- D-Mannose 6-phosphate <=> D-Mannose 1-phosphate (R01818, EC 5.4.2.8). Catalysed by phosphomannomutase: NI17_015360; mannose-1-phosphate guanylyltransferase / phosphomannomutase: NI17_004680.
- D-Mannose 1-phosphate <=> GDP-mannose. GTP + D-Mannose 1-phosphate <=> Diphosphate + GDP-mannose (R00885, EC 2.7.7.13). Catalysed by mannose-1-phosphate guanylyltransferase / phosphomannomutase: NI17_004680.
- Deacetylcephalosporin C <=> O-Carbamoyl-deacetylcephalosporin C. Deacetylcephalosporin C + Carbamoyl phosphate <=> O-Carbamoyl-deacetylcephalosporin C + Orthophosphate (R05230, EC 2.1.3.7). Catalysed by hydroxymethyl cephem carbamoyltransferase: NI17_008625.
- Anthraniloyl-CoA <=> 2-Methylquinolin-4-ol. Anthraniloyl-CoA + 2 Malonyl-CoA <=> 2-Methylquinolin-4-ol + 3 CO2 + 3 CoA (R12049, EC 2.3.1.-). Catalysed by acyl carrier protein: NI17_012130.
- Validoxylamine A 7'-phosphate <=> Validoxylamine A. Validoxylamine A 7'-phosphate + H2O <=> Validoxylamine A + Orthophosphate (R11240, EC 3.1.3.101). Catalysed by validoxylamine A 7'-phosphate phosphatase: NI17_015255.
- Indoleglycerol phosphate <=> Indole. Indoleglycerol phosphate <=> Indole + D-Glyceraldehyde 3-phosphate (R02340, EC 4.2.1.20). Catalysed by tryptophan synthase alpha chain: NI17_003300, NI17_008275; tryptophan synthase beta chain: trpB.
- L-Methionine <=> S-Adenosyl-L-methionine. Orthophosphate + Diphosphate + S-Adenosyl-L-methionine <=> ATP + L-Methionine + H2O (R00177, EC 2.5.1.6). Catalysed by S-adenosylmethionine synthetase: NI17_002715.
- L-4-Hydroxyphenylglycine + L-Arginine + L-Serine <=> Nocardicin G. 5 ATP + 3 L-4-Hydroxyphenylglycine + L-Arginine + L-Serine + H2O <=> 5 AMP + 5 Diphosphate + Nocardicin G + L-4-Hydroxyphenylglycyl-L-arginine (R10880). Catalysed by MbtH protein: NI17_011410.
- Reduced FMN + NAD+ <=> FMN + NADH + H+ (R05705, EC 1.5.1.-). Catalysed by flavin reductase ActVB: NI17_009020.
- 2-Hydroxy-5-methyl-1-naphthoate <=> 2,7-Dihydroxy-5-methyl-1-naphthoate. 2-Hydroxy-5-methyl-1-naphthoate + 2 Reduced ferredoxin + 2 H+ + Oxygen <=> 2,7-Dihydroxy-5-methyl-1-naphthoate + 2 Oxidized ferredoxin + H2O (R10796, EC 1.14.15.31). Catalysed by 2-hydroxy-5-methyl-1-naphthoate 7-hydroxylase: NI17_007995, NI17_008210, NI17_017550, NI17_023955.
- (S)-beta-Tyrosyl-[pcp] <=> (S)-3-Chloro-beta-tyrosyl-[pcp]. (S)-beta-Tyrosyl-[pcp] + FADH2 + Cl- + Oxygen + H+ <=> (S)-3-Chloro-beta-tyrosyl-[pcp] + FAD + 2 H2O (R11368, EC 1.14.19.-). Catalysed by flavin reductase: NI17_008385.
- (S)-3-Chloro-beta-tyrosyl-[pcp] <=> (S)-3-Chloro-4,5-dihydroxy-beta-phenylalanyl-[pcp]. (S)-3-Chloro-beta-tyrosyl-[pcp] + FADH2 + Oxygen <=> (S)-3-Chloro-4,5-dihydroxy-beta-phenylalanyl-[pcp] + FAD + H2O (R10731, EC 1.14.14.15). Catalysed by two-component FAD-dependent monooxygenase: NI17_008205.
- dTDP-glucose <=> dTDP-4-oxo-6-deoxy-D-glucose. dTDP-glucose <=> dTDP-4-oxo-6-deoxy-D-glucose + H2O (R06513, EC 4.2.1.46). Catalysed by dTDP-glucose 4,6-dehydratase: NI17_001790.
- delta-Carotene <=> alpha-Carotene (R06962, EC 5.5.1.19). Catalysed by lycopene beta-cyclase: NI17_019670.
- (R)-2-Aza-beta-tyrosyl-[pcp] <=> (R)-2-Aza-3-chloro-beta-tyrosyl-[pcp]. (R)-2-Aza-beta-tyrosyl-[pcp] + FADH2 + Cl- + Oxygen + H+ <=> (R)-2-Aza-3-chloro-beta-tyrosyl-[pcp] + FAD + 2 H2O (R11393, EC 1.14.19.-). Catalysed by flavin reductase: NI17_008385.
- Fe-coproporphyrin III <=> Heme. Fe-coproporphyrin III + 2 Hydrogen peroxide <=> Heme + 2 CO2 + 4 H2O (R11522, EC 1.3.98.5). Catalysed by hydrogen peroxide-dependent heme synthase: NI17_011615.
- L-Arogenate <=> L-Phenylalanine. L-Arogenate <=> L-Phenylalanine + H2O + CO2 (R00691, EC 4.2.1.51). Catalysed by prephenate dehydratase: pheA.
- O-Acetyl-L-serine + Hydrogen sulfide <=> L-Cysteine. O-Acetyl-L-serine + Hydrogen sulfide <=> L-Cysteine + Acetate (R00897, EC 2.5.1.47). Catalysed by cysteine synthase: NI17_010770.
- Acyl-carrier protein + Malonyl-CoA <=> Malonyl-[acyl-carrier protein]. Malonyl-CoA + Acyl-carrier protein <=> CoA + Malonyl-[acyl-carrier protein] (R01626, EC 2.3.1.39). Catalysed by [acyl-carrier-protein] S-malonyltransferase: NI17_012120.
- Ultra-long-chain mono-unsaturated trans-2-enoyl-[acyl-carrier protein] <=> Ultra-long-chain mono-unsaturated acyl-[acyl-carrier protein]. Ultra-long-chain mono-unsaturated acyl-[acyl-carrier protein] + NAD+ <=> Ultra-long-chain mono-unsaturated trans-2-enoyl-[acyl-carrier protein] + NADH + H+ (R13269, EC 1.3.1.118). Catalysed by meromycolic acid enoyl-[acyl-carrier protein] reductase: fabI (NI17_011230).
- Ultra-long-chain di-unsaturated trans-2-enoyl-[acyl-carrier protein] <=> Ultra-long-chain di-unsaturated acyl-[acyl-carrier protein]. Ultra-long-chain di-unsaturated acyl-[acyl-carrier protein] + NAD+ <=> Ultra-long-chain di-unsaturated trans-2-enoyl-[acyl-carrier protein] + NADH + H+ (R13273, EC 1.3.1.118). Catalysed by meromycolic acid enoyl-[acyl-carrier protein] reductase: fabI.
- Acetyl-CoA <=> Malonyl-CoA. ATP + Acetyl-CoA + HCO3- <=> ADP + Orthophosphate + Malonyl-CoA (R00742, EC 6.4.1.2). Catalysed by acetyl-CoA carboxylase biotin carboxyl carrier protein: NI17_005970, NI17_023550; acetyl-CoA/propionyl-CoA/long-chain acyl-CoA carboxylase, biotin carboxylase, biotin carboxyl carrier protein: NI17_015675; acetyl-CoA/propionyl-CoA carboxylase carboxyl transferase subunit: NI17_012140.
- Acetaldehyde <=> Acetate. Acetaldehyde + NAD+ + H2O <=> Acetate + NADH + H+ (R00710, EC 1.2.1.3). Catalysed by aldehyde dehydrogenase (NAD+): NI17_005640, NI17_006810, NI17_010965.
- Acetate <=> Acetyl-CoA. ATP + Acetate + CoA <=> AMP + Diphosphate + Acetyl-CoA (R00235, EC 6.2.1.1). Catalysed by acetyl-CoA synthetase: NI17_007655, NI17_017580, acs (NI17_017865).
- Propanoyl-CoA + Acetyl-CoA <=> 2-Methylacetoacetyl-CoA. Propanoyl-CoA + Acetyl-CoA <=> CoA + 2-Methylacetoacetyl-CoA (R00927, EC 2.3.1.16). Catalysed by acetyl-CoA acyltransferase: NI17_006705, NI17_006765, NI17_011650.
- cis-beta-D-Glucosyl-2-hydroxycinnamate <=> cis-2-Hydroxycinnamate. cis-beta-D-Glucosyl-2-hydroxycinnamate + H2O <=> cis-2-Hydroxycinnamate + D-Glucose (R04998, EC 3.2.1.21). Catalysed by beta-glucosidase: NI17_006440, NI17_008515, NI17_008690; beta-glucosidase: NI17_002085, NI17_006275.
- Acetaldehyde <=> Acetate. Acetaldehyde + NADP+ + H2O <=> Acetate + NADPH + H+ (R00711, EC 1.2.1.-). Catalysed by aldehyde dehydrogenase: NI17_005600.
- Malonyl-CoA <=> 3-Hydroxyhexadeca-4,6,8,10,12,14-hexaenoyl-[acp]. 8 Malonyl-CoA + 7 NADPH + 7 H+ + Acyl-carrier protein <=> 3-Hydroxyhexadeca-4,6,8,10,12,14-hexaenoyl-[acp] + 8 CoA + 8 CO2 + 6 H2O + 7 NADP+ (R11435). Catalysed by enediyne polyketide synthase: NI17_008395.
- 3-Hydroxyhexadeca-4,6,8,10,12,14-hexaenoyl-[acp] <=> 1,3,5,7,9,11,13-Pentadecaheptaene. 3-Hydroxyhexadeca-4,6,8,10,12,14-hexaenoyl-[acp] <=> 1,3,5,7,9,11,13-Pentadecaheptaene + CO2 + Acyl-carrier protein (R11436). Catalysed by enediyne core biosynthesis thioesterase: NI17_008390.
- Malonyl-CoA <=> Dodecanoyl-[acyl-carrier protein]. Malonyl-CoA + Acetyl-CoA <=> Dodecanoyl-[acyl-carrier protein] (R11671). Catalysed by 3-oxoacyl-[acyl-carrier protein] reductase: NI17_005935, NI17_006010, NI17_007190, fabG (NI17_011235), fabG (NI17_014310), NI17_017830, NI17_018930; [acyl-carrier-protein] S-malonyltransferase: NI17_012120.
- L-Aspartate <=> Oxaloacetate. L-Aspartate + 2-Oxoglutarate <=> Oxaloacetate + L-Glutamate (R00355, EC 2.6.1.1). Catalysed by aspartate aminotransferase: NI17_014040, NI17_016295.
- Glycerone phosphate <=> sn-Glycerol 1-phosphate. sn-Glycerol 1-phosphate + NAD+ <=> Glycerone phosphate + NADH + H+ (R05679, EC 1.1.1.261). Catalysed by glycerol-1-phosphate dehydrogenase [NAD(P)+]: NI17_015555.
- Glycerone phosphate <=> sn-Glycerol 1-phosphate. sn-Glycerol 1-phosphate + NADP+ <=> Glycerone phosphate + NADPH + H+ (R05680, EC 1.1.1.261). Catalysed by glycerol-1-phosphate dehydrogenase [NAD(P)+]: NI17_015555.
- Pyruvate <=> Phosphoenolpyruvate. ATP + Pyruvate <=> ADP + Phosphoenolpyruvate (R00200, EC 2.7.1.40). Catalysed by pyruvate kinase: pyk (NI17_003365).
- Pyruvate <=> Acetyl-CoA. Pyruvate + CoA + NAD+ <=> Acetyl-CoA + CO2 + NADH + H+ (R00209, EC 1.2.1.104). Catalysed by pyruvate dehydrogenase E1 component subunit alpha: pdhA (NI17_019405); pyruvate dehydrogenase E1 component subunit beta: NI17_019410; dihydrolipoyl dehydrogenase: lpdA; pyruvate dehydrogenase E2 component (dihydrolipoyllysine-residue acetyltransferase): sucB (NI17_002355), NI17_019415.
- Pyruvate <=> Acetyl-CoA. 2 Reduced ferredoxin + Acetyl-CoA + CO2 + 2 H+ <=> 2 Oxidized ferredoxin + Pyruvate + CoA (R01196, EC 1.2.7.11). Catalysed by 2-oxoglutarate/2-oxoacid ferredoxin oxidoreductase subunit alpha: NI17_016390; 2-oxoglutarate/2-oxoacid ferredoxin oxidoreductase subunit beta: NI17_016395.
- Oxaloacetate <=> Phosphoenolpyruvate. GTP + Oxaloacetate <=> GDP + Phosphoenolpyruvate + CO2 (R00431, EC 4.1.1.32). Catalysed by phosphoenolpyruvate carboxykinase (GTP): NI17_020680.
- Oxaloacetate <=> Phosphoenolpyruvate. ITP + Oxaloacetate <=> IDP + Phosphoenolpyruvate + CO2 (R00726, EC 4.1.1.32). Catalysed by phosphoenolpyruvate carboxykinase (GTP): NI17_020680.
- 3-(4-Hydroxyphenyl)pyruvate <=> (S)-4-Hydroxymandelate. 3-(4-Hydroxyphenyl)pyruvate + Oxygen <=> (S)-4-Hydroxymandelate + CO2 (R06632, EC 1.13.11.46). Catalysed by 4-hydroxymandelate synthase: hppD (NI17_008240).
- L-Tyrosine <=> 3-(4-Hydroxyphenyl)pyruvate. L-Tyrosine + 2-Oxoglutarate <=> 3-(4-Hydroxyphenyl)pyruvate + L-Glutamate (R00734, EC 2.6.1.1, 2.6.1.9). Catalysed by aspartate aminotransferase: NI17_014040, NI17_016295; histidinol-phosphate aminotransferase: NI17_003220, NI17_013790, hisC.
- all-trans-Neurosporene <=> beta-Zeacarotene (R04801, EC 5.5.1.19). Catalysed by lycopene beta-cyclase: NI17_019670.
- Isopentenyl diphosphate + Geranyl diphosphate <=> 2-cis,6-trans-Farnesyl diphosphate. Geranyl diphosphate + Isopentenyl diphosphate <=> 2-cis,6-trans-Farnesyl diphosphate + Diphosphate (R08528, EC 2.5.1.68). Catalysed by short-chain Z-isoprenyl diphosphate synthase: NI17_022990.
- 2-cis,6-trans-Farnesyl diphosphate <=> trans,polycis-Polyprenyl diphosphate. 2-cis,6-trans-Farnesyl diphosphate + n Isopentenyl diphosphate <=> n Diphosphate + trans,polycis-Polyprenyl diphosphate (R09731, EC 2.5.1.88). Catalysed by trans,polycis-polyprenyl diphosphate synthase: NI17_001400.
- Dimethylallyl diphosphate <=> tRNA containing 6-isopentenyladenosine. Dimethylallyl diphosphate + tRNA adenine <=> Diphosphate + tRNA containing 6-isopentenyladenosine (R01122, EC 2.5.1.75). Catalysed by tRNA dimethylallyltransferase: miaA (NI17_001180).
- Dimethylallyl diphosphate <=> 1-Hydroxy-2-methyl-2-butenyl 4-diphosphate. Dimethylallyl diphosphate + 2 Oxidized ferredoxin + H2O <=> 1-Hydroxy-2-methyl-2-butenyl 4-diphosphate + 2 Reduced ferredoxin + 2 H+ (R08210, EC 1.17.7.4). Catalysed by 4-hydroxy-3-methylbut-2-en-1-yl diphosphate reductase: NI17_023070.
- Menaquinone <=> Menaquinol. Menaquinone + H+ + NADH <=> Menaquinol + NAD+ (R02964, EC 1.6.5.2). Catalysed by NAD(P)H dehydrogenase (quinone): NI17_008565; NAD(P)H dehydrogenase (quinone): wrbA (NI17_009015); NAD(P)H dehydrogenase (quinone): NI17_002620.
- 6-Amino-6-deoxyfutalosine <=> Futalosine. 6-Amino-6-deoxyfutalosine + H2O <=> Futalosine + Ammonia (R10695, EC 3.5.4.40). Catalysed by aminodeoxyfutalosine deaminase: NI17_021065.
- (1R,6R)-1,4,5,5a,6,9-Hexahydrophenazine-1,6-dicarboxylate <=> (1R,10aS)-1,4,10,10a-Tetrahydrophenazine-1,6-dicarboxylate. (1R,6R)-1,4,5,5a,6,9-Hexahydrophenazine-1,6-dicarboxylate + Oxygen <=> (1R,10aS)-1,4,10,10a-Tetrahydrophenazine-1,6-dicarboxylate + Hydrogen peroxide (R11489, EC 1.10.3.16). Catalysed by dihydrophenazinedicarboxylate synthase: phzG.
- (1R,10aS)-1,4,10,10a-Tetrahydrophenazine-1,6-dicarboxylate <=> (5aS)-5,5a-Dihydrophenazine-1,6-dicarboxylate. (1R,10aS)-1,4,10,10a-Tetrahydrophenazine-1,6-dicarboxylate + Oxygen <=> (5aS)-5,5a-Dihydrophenazine-1,6-dicarboxylate + Hydrogen peroxide (R11490, EC 1.10.3.16). Catalysed by dihydrophenazinedicarboxylate synthase: phzG.
- Isochorismate <=> (2S,3S)-2,3-Dihydro-2,3-dihydroxybenzoate. Isochorismate + H2O <=> (2S,3S)-2,3-Dihydro-2,3-dihydroxybenzoate + Pyruvate (R03037, EC 3.3.2.1). Catalysed by bifunctional isochorismate lyase / aryl carrier protein: NI17_005415.
- (2S,3S)-2,3-Dihydro-2,3-dihydroxybenzoate <=> 2,3-Dihydroxybenzoate. (2S,3S)-2,3-Dihydro-2,3-dihydroxybenzoate + NAD+ <=> 2,3-Dihydroxybenzoate + NADH + H+ (R01505, EC 1.3.1.28). Catalysed by 2,3-dihydro-2,3-dihydroxybenzoate dehydrogenase: NI17_011455.
- 2,3-Dihydroxybenzoate <=> Enterochelin. 6 ATP + 3 2,3-Dihydroxybenzoate + 3 L-Serine <=> Enterochelin + 6 AMP + 6 Diphosphate (R07644, EC 6.3.2.14). Catalysed by bifunctional isochorismate lyase / aryl carrier protein: NI17_005415; 2,3-dihydroxybenzoate---[aryl-carrier protein] ligase: NI17_011445.
- Phylloquinol <=> Phylloquinone. Phylloquinone + NADH + H+ <=> Phylloquinol + NAD+ (R03816, EC 1.6.5.2). Catalysed by NAD(P)H dehydrogenase (quinone): NI17_008565; NAD(P)H dehydrogenase (quinone): wrbA; NAD(P)H dehydrogenase (quinone): NI17_002620.
- 2-Oxoglutarate <=> Succinyl-CoA. 2 Reduced ferredoxin + Succinyl-CoA + CO2 + 2 H+ <=> 2 Oxidized ferredoxin + 2-Oxoglutarate + CoA (R01197, EC 1.2.7.11, 1.2.7.3). Catalysed by 2-oxoglutarate/2-oxoacid ferredoxin oxidoreductase subunit alpha: NI17_016390; 2-oxoglutarate/2-oxoacid ferredoxin oxidoreductase subunit beta: NI17_016395.
- 2-Oxoglutarate <=> Succinyl-CoA. 2-Oxoglutarate + CoA + NAD+ <=> Succinyl-CoA + CO2 + NADH + H+ (R08549, EC 1.2.1.105). Catalysed by dihydrolipoyl dehydrogenase: lpdA; multifunctional 2-oxoglutarate metabolism enzyme: NI17_023645.
- L-Glutamate <=> 2-Oxoglutarate. 2 L-Glutamate + NADP+ <=> L-Glutamine + 2-Oxoglutarate + NADPH + H+ (R00114, EC 1.4.1.13). Catalysed by glutamate synthase (NADPH) large chain: gltB (NI17_003335); glutamate synthase (NADPH) small chain: NI17_003340.
- L-Glutamate <=> L-Glutamyl 5-phosphate. ATP + L-Glutamate <=> ADP + L-Glutamyl 5-phosphate (R00239, EC 2.7.2.11). Catalysed by glutamate 5-kinase: NI17_013515.
- L-Glutamate <=> N-Acetyl-L-glutamate. Acetyl-CoA + L-Glutamate <=> CoA + N-Acetyl-L-glutamate (R00259, EC 2.3.1.1). Catalysed by amino-acid N-acetyltransferase: NI17_018230; glutamate N-acetyltransferase / amino-acid N-acetyltransferase: argJ (NI17_012655).
- N-Acetyl-L-glutamate <=> N-Acetyl-L-glutamate 5-phosphate. ATP + N-Acetyl-L-glutamate <=> ADP + N-Acetyl-L-glutamate 5-phosphate (R02649, EC 2.7.2.8). Catalysed by acetylglutamate kinase: argB (NI17_012650).
- L-Glutamate + L-Aspartate 4-semialdehyde <=> 2-Oxoglutarate + L-2,4-Diaminobutanoate (R06977, EC 2.6.1.76). Catalysed by diaminobutyrate-2-oxoglutarate transaminase: ectB (NI17_022000).
- Uroporphyrinogen I <=> Coproporphyrinogen I. Uroporphyrinogen I <=> Coproporphyrinogen I + 4 CO2 (R04972, EC 4.1.1.37). Catalysed by uroporphyrinogen decarboxylase: hemE.
- Coproporphyrinogen III <=> Coproporphyrin III. Coproporphyrinogen III + 3 Oxygen <=> Coproporphyrin III + 3 Hydrogen peroxide (R04178, EC 1.3.3.15). Catalysed by protoporphyrinogen/coproporphyrinogen III oxidase: hemG.
- Protoporphyrin <=> Magnesium protoporphyrin. ATP + Protoporphyrin + Magnesium cation + H2O <=> ADP + Orthophosphate + Magnesium protoporphyrin + 2 H+ (R03877, EC 6.6.1.1). Catalysed by magnesium chelatase subunit D: NI17_022055; magnesium chelatase subunit I: NI17_022935.
- Heme <=> Heme O. Heme + H2O + trans,trans-Farnesyl diphosphate <=> Heme O + Diphosphate (R07411, EC 2.5.1.141). Catalysed by heme o synthase: NI17_012295.
- Heme O <=> Heme A. Heme O + H2O + 2 Acceptor <=> Heme A + 2 Reduced acceptor (R07412, EC 1.17.99.9). Catalysed by heme a synthase: NI17_012245.
- Heme <=> Biliverdin. Heme + 6 Reduced ferredoxin + 3 Oxygen + 6 H+ <=> Biliverdin + Fe2+ + CO + 6 Oxidized ferredoxin + 3 H2O (R11579, EC 1.14.15.20). Catalysed by heme oxygenase (biliverdin-producing, ferredoxin): NI17_014595.
- 3-Phospho-D-glycerate <=> 3-Phospho-D-glyceroyl phosphate. ATP + 3-Phospho-D-glycerate <=> ADP + 3-Phospho-D-glyceroyl phosphate (R01512, EC 2.7.2.3). Catalysed by phosphoglycerate kinase: NI17_012415.
- 3-Phospho-D-glycerate <=> 3-Phosphonooxypyruvate. 3-Phospho-D-glycerate + NAD+ <=> 3-Phosphonooxypyruvate + NADH + H+ (R01513, EC 1.1.1.95). Catalysed by D-3-phosphoglycerate dehydrogenase / 2-oxoglutarate reductase: NI17_023905.
- L-Serine <=> Pyruvate. L-Serine <=> Pyruvate + Ammonia (R00220, EC 4.3.1.19). Catalysed by threonine dehydratase: NI17_010695, NI17_010835.
- L-Serine <=> O-Phospho-L-serine. O-Phospho-L-serine + H2O <=> L-Serine + Orthophosphate (R00582, EC 3.1.3.3). Catalysed by phosphoserine phosphatase: serB (NI17_021015).
- O-Phospho-L-serine <=> 3-Phosphonooxypyruvate. O-Phospho-L-serine + 2-Oxoglutarate <=> 3-Phosphonooxypyruvate + L-Glutamate (R04173, EC 2.6.1.52). Catalysed by phosphoserine aminotransferase: NI17_021625.
- L-Serine <=> L-Cysteine. L-Serine + Hydrogen sulfide <=> L-Cysteine + H2O (R00891, EC 4.2.1.22). Catalysed by cystathionine beta-synthase: NI17_022900.
- L-Serine <=> L-Cystathionine. L-Serine + L-Homocysteine <=> L-Cystathionine + H2O (R01290, EC 4.2.1.22). Catalysed by cystathionine beta-synthase: NI17_022900.
- L-Homocysteine <=> L-Methionine. 5-Methyltetrahydrofolate + L-Homocysteine <=> Tetrahydrofolate + L-Methionine (R00946, EC 2.1.1.13). Catalysed by 5-methyltetrahydrofolate--homocysteine methyltransferase: metH (NI17_011155).
- 2-(2'-Methylthio)ethylmalic acid <=> 3-(2'-Methylthio)ethylmalic acid (R08620, EC 4.2.1.170). Catalysed by 3-isopropylmalate/(R)-2-methylmalate dehydratase large subunit: leuC.
- 2-Oxo-5-methylthiopentanoic acid <=> Homomethionine. 2-Oxo-5-methylthiopentanoic acid + L-Amino acid <=> Homomethionine + 2-Oxo acid (R08622, EC 2.6.1.-). Catalysed by branched-chain amino acid aminotransferase: NI17_012970, NI17_023915.
- D-Glycerate <=> 2-Phospho-D-glycerate. D-Glycerate + ATP <=> 2-Phospho-D-glycerate + ADP (R08572, EC 2.7.1.165). Catalysed by glycerate 2-kinase: NI17_002430.
- 2-Phospho-D-glycerate <=> Phosphoenolpyruvate. 2-Phospho-D-glycerate <=> Phosphoenolpyruvate + H2O (R00658, EC 4.2.1.11). Catalysed by enolase 1/2/3: eno (NI17_022840).
- 2-Phospho-D-glycerate <=> 3-Phospho-D-glycerate (R01518, EC 5.4.2.11). Catalysed by 2,3-bisphosphoglycerate-dependent phosphoglycerate mutase: NI17_018420.
- Ammonia <=> L-Glutamine. L-Glutamine + H2O <=> L-Glutamate + Ammonia (R00256, EC 3.5.1.2, 6.3.5.5). Catalysed by carbamoyl-phosphate synthase large subunit: carB; carbamoyl-phosphate synthase small subunit: carA; phosphoribosylformylglycinamidine synthase subunit PurQ / glutaminase: purQ (NI17_021130).
- L-Proline <=> (S)-1-Pyrroline-5-carboxylate. L-Proline + NAD+ <=> (S)-1-Pyrroline-5-carboxylate + NADH + H+ (R01248, EC 1.5.1.2). Catalysed by pyrroline-5-carboxylate reductase: proC (NI17_016595).
- L-Proline <=> (S)-1-Pyrroline-5-carboxylate. L-Proline + NADP+ <=> (S)-1-Pyrroline-5-carboxylate + NADPH + H+ (R01251, EC 1.5.1.2). Catalysed by pyrroline-5-carboxylate reductase: proC.
- L-Proline <=> (S)-1-Pyrroline-5-carboxylate. L-Proline + Quinone <=> (S)-1-Pyrroline-5-carboxylate + Hydroquinone (R01253, EC 1.5.5.2). Catalysed by proline dehydrogenase: NI17_022875.
- ATP + Glycerol <=> ADP + sn-Glycerol 3-phosphate (R00847, EC 2.7.1.30). Catalysed by glycerol kinase: glpK (NI17_001030).
- Links sn-Glycerol 3-phosphate and Glycerol. sn-Glycerol 3-phosphate + H2O <=> Glycerol + Orthophosphate (R00841, EC 3.1.3.21). Catalysed by glycerol-1-phosphatase: NI17_012530.
- Links Glycerol and Glycerone. Glycerol + NAD+ <=> Glycerone + NADH + H+ (R01034, EC 1.1.1.6). Catalysed by glycerol dehydrogenase: NI17_017545.
- Links D-Glyceraldehyde and D-Glycerate. D-Glyceraldehyde + NAD+ + H2O <=> D-Glycerate + NADH + H+ (R01752, EC 1.2.1.3). Catalysed by aldehyde dehydrogenase (NAD+): NI17_005640, NI17_006810, NI17_010965.

The pathway described above: Biosynthesis of secondary metabolites - Thermobifida halotolerans
KEGG pathway thao01110
